# Cardiolipin Biosynthesis CL(i-16:0/a-17:0/19:0/19:0) (PW374996)

Organism: Homo sapiens
Category: Metabolic

## Description
Cardiolipin (CL) is an important component of the inner mitochondrial membrane where it constitutes about 20% of the total lipid composition. It is essential for the optimal function of numerous enzymes that are involved in mitochondrial energy metabolism (Wikipedia). Cardiolipin biosynthesis occurs mainly in the mitochondria, but there also exists an alternative synthesis route for CDP-diacylglycerol that takes place in the endoplasmic reticulum. This second route may supplement this pathway. All membrane-localized enzymes are coloured dark green in the image. First, dihydroxyacetone phosphate (or glycerone phosphate) from glycolysis is used by the cytosolic enzyme glycerol-3-phosphate dehydrogenase [NAD(+)] to synthesize sn-glycerol 3-phosphate. Second, the mitochondrial outer membrane enzyme glycerol-3-phosphate acyltransferase esterifies an acyl-group to the sn-1 position of sn-glycerol 3-phosphate to form 1-acyl-sn-glycerol 3-phosphate (lysophosphatidic acid or LPA). Third, the enzyme 1-acyl-sn-glycerol-3-phosphate acyltransferase converts LPA into phosphatidic acid (PA or 1,2-diacyl-sn-glycerol 3-phosphate) by esterifying an acyl-group to the sn-2 position of the glycerol backbone. PA is then transferred to the inner mitochondrial membrane to continue cardiolipin synthesis. Fourth, magnesium-dependent phosphatidate cytidylyltransferase catalyzes the conversion of PA into CDP-diacylglycerol. Fifth, CDP-diacylglycerol--glycerol-3-phosphate 3-phosphatidyltransferase synthesizes phosphatidylglycerophosphate (PGP). Sixth, phosphatidylglycerophosphatase and protein-tyrosine phosphatase dephosphorylates PGP to form phosphatidylglycerol (PG). Last, cardiolipin synthase catalyzes the synthesis of cardiolipin by transferring a phosphatidyl group from a second CDP-diacylglycerol to PG. It requires a divalent metal cation cofactor.

## Reactions among these elements
1. Dihydroxyacetone phosphate + NADH => Glycerol 3-phosphate + NAD; catalysed by Glycerol-3-phosphate dehydrogenase [NAD(+)], cytoplasmic (GPD1)

## Proteins
Glycerol-3-phosphate dehydrogenase [NAD(+)], cytoplasmic (GPD1, P21695); 1-Acyl-sn-glycerol-3-phosphate acyltransferase epsilon (AGPAT5, Q9NUQ2); Phosphatidate cytidylyltransferase 2 (CDS2, O95674); CDP-diacylglycerol--glycerol-3-phosphate 3-phosphatidyltransferase, mitochondrial (PGS1, Q32NB8); Phosphatidylglycerophosphatase and protein-tyrosine phosphatase 1 (PTPMT1, Q8WUK0); Cardiolipin synthase (CRLS1, Q9UJA2); Glycerol-3-phosphate acyltransferase

## Genes in the diagram
GPAM

## Metabolites
Anteisoheptadecanoyl-CoA; CDP-DG(19:0/19:0); CDP-DG(i-16:0/a-17:0); Coenzyme A; Cytidine monophosphate; Cytidine triphosphate; Dihydroxyacetone phosphate; Glycerol 3-phosphate; Hydrogen Ion; Isohexadecanoyl-CoA; NAD; NADH; PG(16:0/16:0); Phosphate; Pyrophosphate; Water

## References
PMID 16678169, PMID 21173190, PMID 22409430, PMID 16460752